SRR9222002.asm1 (Gibbons-Lab/2021_microbiome_course_data): Glycerophospholipid metabolism
Organism: an organism or community that the file does not name
100 reactions and 12 genes.
The model file names no subsystems; reactions are grouped by the subsystem or pathway that their identifiers have in BiGG, VMH, KEGG or MetaCyc, so a group may be only a fragment of its pathway.

1. 2-acyl-glycerophospho-ethanolamine acyltransferase (n-C14:0)
   2-Acyl-sn-glycero-3-phosphoethanolamine (n-C14:0) + ATP + Tetradecanoate (n-C14:0) => AMP + Phosphatidylethanolamine (ditetradecanoyl, n-C14:0) + Diphosphate  (cytosol)
   Genes: k141_42_20

2. 2-acyl-glycerophospho-ethanolamine acyltransferase (n-C16:0), EC 2.3.1.40
   2-Acyl-sn-glycero-3-phosphoethanolamine (n-C16:0) + ATP + Hexadecanoate (n-C16:0) => AMP + Phosphatidylethanolamine (dihexadecanoyl, n-C16:0) + Diphosphate  (cytosol)
   Genes: k141_42_20

3. 2-acyl-glycerophospho-ethanolamine acyltransferase (n-C18:0), EC 2.3.1.40
   2-Acyl-sn-glycero-3-phosphoethanolamine (n-C18:0) + ATP + Octadecanoate (n-C18:0) => AMP + Phosphatidylethanolamine (dioctadecanoyl, n-C18:0) + Diphosphate  (cytosol)
   Genes: k141_42_20

4. 2-acyl-glycerophospho-ethanolamine acyltransferase (n-C18:1)
   2-Acyl-sn-glycero-3-phosphoethanolamine (n-C18:1) + ATP + Octadecenoate (n-C18:1) => AMP + Phosphatidylethanolamine (dioctadec-11-enoyl, n-C18:1) + Diphosphate  (cytosol)
   Genes: k141_42_20

5. 2-acyl-glycerophospho-glycerol acyltransferase (n-C14:0)
   2-Acyl-sn-glycero-3-phosphoglycerol (n-C14:0) + ATP + Tetradecanoate (n-C14:0) => AMP + Phosphatidylglycerol (ditetradecanoyl, n-C14:0) + Diphosphate  (cytosol)
   Genes: k141_42_20

6. 2-acyl-glycerophospho-glycerol acyltransferase (n-C16:0)
   2-Acyl-sn-glycero-3-phosphoglycerol (n-C16:0) + ATP + Hexadecanoate (n-C16:0) => AMP + Phosphatidylglycerol (dihexadecanoyl, n-C16:0) + Diphosphate  (cytosol)
   Genes: k141_42_20

7. Cardiolipin synthase (n-C16:0)
   2 Phosphatidylglycerol (dihexadecanoyl, n-C16:0) <=> Cardiolipin (tetrahexadecanoyl, n-C16:0) + Glycerol  (cytosol)
   Genes: k141_46_71

8. 2-acyl-glycerophospho-glycerol acyltransferase (n-C18:0)
   2-Acyl-sn-glycero-3-phosphoglycerol (n-C18:0) + ATP + Octadecanoate (n-C18:0) => AMP + Phosphatidylglycerol (dioctadecanoyl, n-C18:0) + Diphosphate  (cytosol)
   Genes: k141_42_20

9. 2-acyl-glycerophospho-glycerol acyltransferase (n-C18:1)
   2-Acyl-sn-glycero-3-phosphoglycerol (n-C18:1) + ATP + Octadecenoate (n-C18:1) => AMP + Phosphatidylglycerol (dioctadec-11-enoyl, n-C18:1) + Diphosphate  (cytosol)
   Genes: k141_42_20

10. Acyl-(acyl carrier protein):phosphate acyltransferase (C12:0)
   Dodecanoyl-ACP (n-C12:0ACP) + H+ + Phosphate => Acyl carrier protein + Dodecanoly-phosphate (n-C12:0)  (cytosol)
   Genes: k141_60_25

11. Acylphosphatase (C12:0)
   Dodecanoly-phosphate (n-C12:0) + H2O => Dodecanoate (n-C12:0) + 2 H+ + Phosphate  (cytosol)

12. 2-acyl-glycerophospho-ethanolamine acyltransferase (n-C12:0)
   2-Acyl-sn-glycero-3-phosphoethanolamine (n-C12:0) + ATP + Dodecanoate (n-C12:0) => AMP + Phosphatidylethanolamine (didodecanoyl, n-C12:0) + Diphosphate  (cytosol)
   Genes: k141_42_20

13. 2-acyl-glycerophospho-glycerol acyltransferase (n-C12:0)
   2-Acyl-sn-glycero-3-phosphoglycerol (n-C12:0) + ATP + Dodecanoate (n-C12:0) => AMP + Phosphatidylglycerol (didodecanoyl, n-C12:0) + Diphosphate  (cytosol)
   Genes: k141_42_20

14. Acyl-(acyl carrier protein):phosphate acyltransferase (C14:1)
   H+ + Phosphate + Cis-tetradec-7-enoyl-[acyl-carrier protein] (n-C14:1) => Acyl carrier protein + Tetradecanoyl-phosphate (n-C14:1)  (cytosol)
   Genes: k141_60_25

15. Acylphosphatase (C14:1)
   H2O + Tetradecanoyl-phosphate (n-C14:1) => 2 H+ + Phosphate + Tetradecenoate (n-C14:1)  (cytosol)

16. 2-acyl-glycerophospho-ethanolamine acyltransferase (n-C14:1)
   2-Acyl-sn-glycero-3-phosphoethanolamine (n-C14:1) + ATP + Tetradecenoate (n-C14:1) => AMP + Phosphatidylethanolamine (ditetradec-7-enoyl, n-C14:1) + Diphosphate  (cytosol)
   Genes: k141_42_20

17. 2-acyl-glycerophospho-glycerol acyltransferase (n-C14:1)
   2-Acyl-sn-glycero-3-phosphoglycerol (n-C14:1) + ATP + Tetradecenoate (n-C14:1) => AMP + Phosphatidylglycerol (ditetradec-7-enoyl, n-C14:1) + Diphosphate  (cytosol)
   Genes: k141_42_20

18. Acyl-(acyl carrier protein):phosphate acyltransferase (C16:1)
   H+ + Cis-hexadec-9-enoyl-[acyl-carrier protein] (n-C16:1) + Phosphate => Acyl carrier protein + Hexadecanoyl-phosphate (n-C16:1)  (cytosol)
   Genes: k141_60_25

19. Acylphosphatase (C16:1)
   H2O + Hexadecanoyl-phosphate (n-C16:1) => 2 H+ + Hexadecenoate (n-C16:1) + Phosphate  (cytosol)

20. 2-acyl-glycerophospho-ethanolamine acyltransferase (n-C16:1)
   2-Acyl-sn-glycero-3-phosphoethanolamine (n-C16:1) + ATP + Hexadecenoate (n-C16:1) => AMP + Phosphatidylethanolamine (dihexadec-9enoyl, n-C16:1) + Diphosphate  (cytosol)
   Genes: k141_42_20

21. 2-acyl-glycerophospho-glycerol acyltransferase (n-C16:1)
   2-Acyl-sn-glycero-3-phosphoglycerol (n-C16:1) + ATP + Hexadecenoate (n-C16:1) => AMP + Phosphatidylglycerol (dihexadec-9-enoyl, n-C16:1) + Diphosphate  (cytosol)
   Genes: k141_42_20

22. Diacylglycerol kinase (n-C12:0)
   1,2-Diacyl-sn-glycerol (didodecanoyl, n-C12:0) + ATP => ADP + H+ + 1,2-didodecanoyl-sn-glycerol 3-phosphate  (cytosol)
   Genes: k141_6_111 or k141_6_34

23. CDP-diacylglycerol synthetase (n-C12:0), EC 2.7.7.41
   CTP + H+ + 1,2-didodecanoyl-sn-glycerol 3-phosphate => CDP-1,2-didodecanoylglycerol + Diphosphate  (cytosol)
   Genes: k141_41_76 or k141_6_12

24. Phosphatidylglycerol synthase (n-C12:0), EC 2.7.8.5
   CDP-1,2-didodecanoylglycerol + Glycerol 3-phosphate => CMP + H+ + Phosphatidylglycerophosphate (didodecanoyl, n-C12:0)  (cytosol)

25. Phosphatidylserine syntase (n-C12:0), EC 2.7.8.8
   CDP-1,2-didodecanoylglycerol + L-Serine => CMP + H+ + Phosphatidylserine (didodecanoyl, n-C12:0)  (cytosol)
   Genes: k141_46_14

26. Phosphatidylserine decarboxylase (n-C12:0), EC 4.1.1.65
   H+ + Phosphatidylserine (didodecanoyl, n-C12:0) => CO2 + Phosphatidylethanolamine (didodecanoyl, n-C12:0)  (cytosol)
   Genes: k141_46_13

27. Diacylglycerol kinase (n-C14:0)
   1,2-Diacyl-sn-glycerol (ditetradecanoyl, n-C14:0) + ATP => ADP + H+ + 1,2-ditetradecanoyl-sn-glycerol 3-phosphate  (cytosol)
   Genes: k141_6_111 or k141_6_34

28. CDP-diacylglycerol synthetase (n-C14:0), EC 2.7.7.41
   CTP + H+ + 1,2-ditetradecanoyl-sn-glycerol 3-phosphate => CDP-1,2-ditetradecanoylglycerol + Diphosphate  (cytosol)
   Genes: k141_41_76 or k141_6_12

29. Phosphatidylglycerol synthase (n-C14:0)
   CDP-1,2-ditetradecanoylglycerol + Glycerol 3-phosphate => CMP + H+ + Phosphatidylglycerophosphate (ditetradecanoyl, n-C14:0)  (cytosol)

30. Diacylglycerol kinase (n-C14:1)
   1,2-Diacyl-sn-glycerol (ditetradec-7-enoyl, n-C14:1) + ATP => ADP + H+ + 1,2-ditetradec-7-enoyl-sn-glycerol 3-phosphate  (cytosol)
   Genes: k141_6_111 or k141_6_34

31. CDP-diacylglycerol synthetase (n-C14:1), EC 2.7.7.41
   CTP + H+ + 1,2-ditetradec-7-enoyl-sn-glycerol 3-phosphate => CDP-1,2-ditetradec-7-enoylglycerol + Diphosphate  (cytosol)
   Genes: k141_6_12

32. Phosphatidylglycerol synthase (n-C14:1)
   CDP-1,2-ditetradec-7-enoylglycerol + Glycerol 3-phosphate => CMP + H+ + Phosphatidylglycerophosphate (ditetradec-7-enoyl, n-C14:1)  (cytosol)

33. Diacylglycerol kinase (n-C16:0), EC 2.7.1.107
   1,2-Diacyl-sn-glycerol (dihexadecanoyl, n-C16:0) + ATP => ADP + H+ + 1,2-dihexadecanoyl-sn-glycerol 3-phosphate  (cytosol)
   Genes: k141_6_111 or k141_6_34

34. CDP-diacylglycerol synthetase (n-C16:0), EC 2.7.7.41
   CTP + H+ + 1,2-dihexadecanoyl-sn-glycerol 3-phosphate => CDP-1,2-dihexadecanoylglycerol + Diphosphate  (cytosol)
   Genes: k141_41_76 or k141_6_12

35. Phosphatidylglycerol synthase (n-C16:0), EC 2.7.8.5
   CDP-1,2-dihexadecanoylglycerol + Glycerol 3-phosphate => CMP + H+ + Phosphatidylglycerophosphate (dihexadecanoyl, n-C16:0)  (cytosol)

36. Diacylglycerol kinase (n-C16:1)
   1,2-Diacyl-sn-glycerol (dihexadec-9-enoyl, n-C16:1) + ATP => ADP + H+ + 1,2-dihexadec-9-enoyl-sn-glycerol 3-phosphate  (cytosol)
   Genes: k141_6_111 or k141_6_34

37. CDP-diacylglycerol synthetase (n-C16:1), EC 2.7.7.41
   CTP + H+ + 1,2-dihexadec-9-enoyl-sn-glycerol 3-phosphate => CDP-1,2-dihexadec-9-enoylglycerol + Diphosphate  (cytosol)
   Genes: k141_41_76 or k141_6_12

38. Phosphatidylglycerol synthase (n-C16:1), EC 2.7.8.5
   CDP-1,2-dihexadec-9-enoylglycerol + Glycerol 3-phosphate => CMP + H+ + Phosphatidylglycerophosphate (dihexadec-9-enoyl, n-C16:1)  (cytosol)

39. Phosphatidylserine syntase (n-C16:1), EC 2.7.8.8
   CDP-1,2-dihexadec-9-enoylglycerol + L-Serine => CMP + H+ + Phosphatidylserine (dihexadec-9-enoyl, n-C16:1)  (cytosol)
   Genes: k141_46_14

40. Phosphatidylserine decarboxylase (n-C16:1), EC 4.1.1.65
   H+ + Phosphatidylserine (dihexadec-9-enoyl, n-C16:1) => CO2 + Phosphatidylethanolamine (dihexadec-9enoyl, n-C16:1)  (cytosol)
   Genes: k141_46_13

41. Diacylglycerol kinase (n-C18:0)
   1,2-Diacyl-sn-glycerol (dioctadecanoyl, n-C18:0) + ATP => ADP + H+ + 1,2-dioctadecanoyl-sn-glycerol 3-phosphate  (cytosol)
   Genes: k141_6_111 or k141_6_34

42. CDP-diacylglycerol synthetase (n-C18:0), EC 2.7.7.41
   CTP + H+ + 1,2-dioctadecanoyl-sn-glycerol 3-phosphate => CDP-1,2-dioctadecanoylglycerol + Diphosphate  (cytosol)
   Genes: k141_41_76 or k141_6_12

43. Phosphatidylglycerol synthase (n-C18:0), EC 2.7.8.5
   CDP-1,2-dioctadecanoylglycerol + Glycerol 3-phosphate => CMP + H+ + Phosphatidylglycerophosphate (dioctadecanoyl, n-C18:0)  (cytosol)

44. Diacylglycerol kinase (n-C18:1)
   1,2-Diacyl-sn-glycerol (dioctadec-11-enoyl, n-C18:1) + ATP => ADP + H+ + 1,2-dioctadec-11-enoyl-sn-glycerol 3-phosphate  (cytosol)
   Genes: k141_6_111 or k141_6_34

45. CDP-diacylglycerol synthetase (n-C18:1), EC 2.7.7.41
   CTP + H+ + 1,2-dioctadec-11-enoyl-sn-glycerol 3-phosphate => CDP-1,2-dioctadec-11-enoylglycerol + Diphosphate  (cytosol)
   Genes: k141_41_76 or k141_6_12

46. Phosphatidylglycerol synthase (n-C18:1), EC 2.7.8.5
   CDP-1,2-dioctadec-11-enoylglycerol + Glycerol 3-phosphate => CMP + H+ + Phosphatidylglycerophosphate (dioctadec-11-enoyl, n-C18:1)  (cytosol)

47. Lysophospholipase L2 (2-acylglycerophosphotidate, n-C14:1), EC 3.1.1.5
   2-tetradec-7-enoyl-sn-glycerol 3-phosphate + H2O => Glycerol 3-phosphate + 2 H+ + Tetradecenoate (n-C14:1)  (cytosol)

48. Glycerol-3-phosphate acyltransferase (C12:0), EC 2.3.1.15
   Dodecanoyl-ACP (n-C12:0ACP) + Glycerol 3-phosphate => 1-dodecanoyl-sn-glycerol 3-phosphate + Acyl carrier protein  (cytosol)
   Genes: k141_60_25

49. 1-tetradecanoyl-sn-glycerol 3-phosphate O-acyltransferase (n-C12:0), EC 2.3.1.51
   1-dodecanoyl-sn-glycerol 3-phosphate + Dodecanoyl-ACP (n-C12:0ACP) => Acyl carrier protein + 1,2-didodecanoyl-sn-glycerol 3-phosphate  (cytosol)
   Genes: k141_97_5

50. Glycerol-3-phosphate acyltransferase (C14:1), EC 2.3.1.15
   Glycerol 3-phosphate + Cis-tetradec-7-enoyl-[acyl-carrier protein] (n-C14:1) => 1-tetradec-7-enoyl-sn-glycerol 3-phosphate + Acyl carrier protein  (cytosol)
   Genes: k141_60_25

51. 1-tetradec-7-enoyl-sn-glycerol 3-phosphate O-acyltransferase (n-C14:1), EC 2.3.1.51
   1-tetradec-7-enoyl-sn-glycerol 3-phosphate + Cis-tetradec-7-enoyl-[acyl-carrier protein] (n-C14:1) => Acyl carrier protein + 1,2-ditetradec-7-enoyl-sn-glycerol 3-phosphate  (cytosol)
   Genes: k141_97_5

52. Glycerol-3-phosphate acyltransferase (C16:1), EC 2.3.1.15
   Glycerol 3-phosphate + Cis-hexadec-9-enoyl-[acyl-carrier protein] (n-C16:1) => 1-hexadec-9-enoyl-sn-glycerol 3-phosphate + Acyl carrier protein  (cytosol)
   Genes: k141_60_25

53. 1-hexadec-7-enoyl-sn-glycerol 3-phosphate O-acyltransferase (n-C16:1), EC 2.3.1.51
   1-hexadec-9-enoyl-sn-glycerol 3-phosphate + Cis-hexadec-9-enoyl-[acyl-carrier protein] (n-C16:1) => Acyl carrier protein + 1,2-dihexadec-9-enoyl-sn-glycerol 3-phosphate  (cytosol)
   Genes: k141_97_5

54. Glycerol 3 phosphate dehydrogenase  NAD, EC 1.1.1.8, 1.1.1.94
   Dihydroxyacetone phosphate + H+ + Nicotinamide adenine dinucleotide - reduced <=> Glycerol 3-phosphate + Nicotinamide adenine dinucleotide  (cytosol)
   Genes: k141_100_95

55. Glycerol 3 phosphate dehydrogenase  menaquinone 7
   Glycerol 3-phosphate + Menaquinone 7 => Dihydroxyacetone phosphate + Menaquinol 7  (cytosol)
   Genes: k141_26_22

56. Lysophospholipase L2 (2-acylglycerophosphoethanolamine, n-C16:1)
   2-Acyl-sn-glycero-3-phosphoethanolamine (n-C16:1) + H2O => Sn-Glycero-3-phosphoethanolamine + H+ + Hexadecenoate (n-C16:1)  (cytosol)

57. Glycerophosphodiester phosphodiesterase (Glycerophosphoethanolamine), EC 3.1.4.2, 3.1.4.46
   Sn-Glycero-3-phosphoethanolamine + H2O => Ethanolamine + Glycerol 3-phosphate + H+  (cytosol)

58. Phosphatidylglycerol phosphate phosphatase (periplasm, n-C14:0), EC 3.1.3.27
   H2O + Phosphatidylglycerophosphate (didodecanoyl, n-C12:0) => Phosphatidylglycerol (didodecanoyl, n-C12:0) + Phosphate  (periplasm)

59. Cardiolipin synthase (periplasmic, n-C12:0)
   2 Phosphatidylglycerol (didodecanoyl, n-C12:0) <=> Cardiolipin (tetradodecanoyl, n-C12:0) + Glycerol  (periplasm)
   Genes: k141_46_71

60. Cardiolipin hydrolase (periplasm, n-C12:0)
   Cardiolipin (tetradodecanoyl, n-C12:0) + H2O => H+ + 1,2-didodecanoyl-sn-glycerol 3-phosphate + Phosphatidylglycerol (didodecanoyl, n-C12:0)  (periplasm)

61. Phosphatidate phosphatase (periplasmic, n-C12:0)
   H2O + 1,2-didodecanoyl-sn-glycerol 3-phosphate => 1,2-Diacyl-sn-glycerol (didodecanoyl, n-C12:0) + Phosphate  (periplasm)

62. Phospholipase A1 (phosphatidylglycerol, n-C12:0) (periplasm)
   H2O + Phosphatidylglycerol (didodecanoyl, n-C12:0) => 2-Acyl-sn-glycero-3-phosphoglycerol (n-C12:0) + Dodecanoate (n-C12:0) + H+  (periplasm)

63. Cardiolipin synthase (periplasmic, n-C14:0)
   2 Phosphatidylglycerol (ditetradecanoyl, n-C14:0) <=> Cardiolipin (tetratetradecanoyl, n-C14:0) + Glycerol  (periplasm)
   Genes: k141_46_71

64. Cardiolipin hydrolase (periplasm, n-C14:0)
   Cardiolipin (tetratetradecanoyl, n-C14:0) + H2O => H+ + 1,2-ditetradecanoyl-sn-glycerol 3-phosphate + Phosphatidylglycerol (ditetradecanoyl, n-C14:0)  (periplasm)

65. Phosphatidate phosphatase (periplasmic, n-C14:0)
   H2O + 1,2-ditetradecanoyl-sn-glycerol 3-phosphate => 1,2-Diacyl-sn-glycerol (ditetradecanoyl, n-C14:0) + Phosphate  (periplasm)

66. Phospholipase A1 (phosphatidylglycerol, n-C14:0) (periplasm)
   H2O + Phosphatidylglycerol (ditetradecanoyl, n-C14:0) => 2-Acyl-sn-glycero-3-phosphoglycerol (n-C14:0) + H+ + Tetradecanoate (n-C14:0)  (periplasm)

67. Cardiolipin synthase (periplasmic, n-C14:1)
   2 Phosphatidylglycerol (ditetradec-7-enoyl, n-C14:1) <=> Cardiolipin (tetratetradec-7-enoyl, n-C14:1) + Glycerol  (periplasm)
   Genes: k141_46_71

68. Cardiolipin hydrolase (periplasm, n-C14:1)
   Cardiolipin (tetratetradec-7-enoyl, n-C14:1) + H2O => H+ + 1,2-ditetradec-7-enoyl-sn-glycerol 3-phosphate + Phosphatidylglycerol (ditetradec-7-enoyl, n-C14:1)  (periplasm)

69. Phosphatidate phosphatase (periplasmic, n-C14:1)
   H2O + 1,2-ditetradec-7-enoyl-sn-glycerol 3-phosphate => 1,2-Diacyl-sn-glycerol (ditetradec-7-enoyl, n-C14:1) + Phosphate  (periplasm)

70. Phospholipase A1 (phosphatidate, n-C14:1) (periplasm), EC 3.1.1.32
   H2O + 1,2-ditetradec-7-enoyl-sn-glycerol 3-phosphate => 2-tetradec-7-enoyl-sn-glycerol 3-phosphate + Tetradecenoate (n-C14:1)  (periplasm)

71. Phospholipase A1 (phosphatidylglycerol, n-C14:1) (periplasm)
   H2O + Phosphatidylglycerol (ditetradec-7-enoyl, n-C14:1) => 2-Acyl-sn-glycero-3-phosphoglycerol (n-C14:1) + H+ + Tetradecenoate (n-C14:1)  (periplasm)

72. Cardiolipin synthase (periplasmic, n-C16:0)
   2 Phosphatidylglycerol (dihexadecanoyl, n-C16:0) <=> Cardiolipin (tetrahexadecanoyl, n-C16:0) + Glycerol  (periplasm)
   Genes: k141_46_71

73. Cardiolipin hydrolase (periplasm, n-C16:0)
   Cardiolipin (tetrahexadecanoyl, n-C16:0) + H2O => H+ + 1,2-dihexadecanoyl-sn-glycerol 3-phosphate + Phosphatidylglycerol (dihexadecanoyl, n-C16:0)  (periplasm)

74. Phosphatidate phosphatase (periplasmic, n-C16:0), EC 3.1.3.4
   H2O + 1,2-dihexadecanoyl-sn-glycerol 3-phosphate => 1,2-Diacyl-sn-glycerol (dihexadecanoyl, n-C16:0) + Phosphate  (periplasm)

75. Phospholipase A1 (phosphatidylglycerol, n-C16:0) (periplasm)
   H2O + Phosphatidylglycerol (dihexadecanoyl, n-C16:0) => 2-Acyl-sn-glycero-3-phosphoglycerol (n-C16:0) + H+ + Hexadecanoate (n-C16:0)  (periplasm)

76. Cardiolipin synthase (periplasmic, n-C16:1)
   2 Phosphatidylglycerol (dihexadec-9-enoyl, n-C16:1) <=> Cardiolipin (tetrahexadec-9-enoyl, n-C16:1) + Glycerol  (periplasm)
   Genes: k141_46_71

77. Cardiolipin hydrolase (periplasm, n-C16:1)
   Cardiolipin (tetrahexadec-9-enoyl, n-C16:1) + H2O => H+ + 1,2-dihexadec-9-enoyl-sn-glycerol 3-phosphate + Phosphatidylglycerol (dihexadec-9-enoyl, n-C16:1)  (periplasm)

78. Phosphatidate phosphatase (periplasmic, n-C16:1)
   H2O + 1,2-dihexadec-9-enoyl-sn-glycerol 3-phosphate => 1,2-Diacyl-sn-glycerol (dihexadec-9-enoyl, n-C16:1) + Phosphate  (periplasm)

79. Phospholipase A1 (phosphatidylglycerol, n-C16:1) (periplasm)
   H2O + Phosphatidylglycerol (dihexadec-9-enoyl, n-C16:1) => 2-Acyl-sn-glycero-3-phosphoglycerol (n-C16:1) + H+ + Hexadecenoate (n-C16:1)  (periplasm)

80. Cardiolipin synthase (periplasmic, n-C18:0)
   2 Phosphatidylglycerol (dioctadecanoyl, n-C18:0) <=> Cardiolipin (tetraoctadecanoyl, n-C18:0) + Glycerol  (periplasm)
   Genes: k141_46_71

81. Cardiolipin hydrolase (periplasm, n-C18:0)
   Cardiolipin (tetraoctadecanoyl, n-C18:0) + H2O => H+ + 1,2-dioctadecanoyl-sn-glycerol 3-phosphate + Phosphatidylglycerol (dioctadecanoyl, n-C18:0)  (periplasm)

82. Phosphatidate phosphatase (periplasmic, n-C18:0)
   H2O + 1,2-dioctadecanoyl-sn-glycerol 3-phosphate => 1,2-Diacyl-sn-glycerol (dioctadecanoyl, n-C18:0) + Phosphate  (periplasm)

83. Phospholipase A1 (phosphatidylglycerol, n-C18:0) (periplasm)
   H2O + Phosphatidylglycerol (dioctadecanoyl, n-C18:0) => 2-Acyl-sn-glycero-3-phosphoglycerol (n-C18:0) + H+ + Octadecanoate (n-C18:0)  (periplasm)

84. Cardiolipin synthase (periplasmic, n-C18:1)
   2 Phosphatidylglycerol (dioctadec-11-enoyl, n-C18:1) <=> Cardiolipin (tetraoctadec-11-enoyl, n-C18:1) + Glycerol  (periplasm)
   Genes: k141_46_71

85. Cardiolipin hydrolase (periplasm, n-C18:1)
   Cardiolipin (tetraoctadec-11-enoyl, n-C18:1) + H2O => H+ + 1,2-dioctadec-11-enoyl-sn-glycerol 3-phosphate + Phosphatidylglycerol (dioctadec-11-enoyl, n-C18:1)  (periplasm)

86. Phosphatidate phosphatase (periplasmic, n-C18:1)
   H2O + 1,2-dioctadec-11-enoyl-sn-glycerol 3-phosphate => 1,2-Diacyl-sn-glycerol (dioctadec-11-enoyl, n-C18:1) + Phosphate  (periplasm)

87. Phospholipase A1 (phosphatidylglycerol, n-C18:1) (periplasm)
   H2O + Phosphatidylglycerol (dioctadec-11-enoyl, n-C18:1) => 2-Acyl-sn-glycero-3-phosphoglycerol (n-C18:1) + H+ + Octadecenoate (n-C18:1)  (periplasm)

88. Phosphatidylglycerol phosphate phosphatase (periplasm, n-C14:0)
   H2O + Phosphatidylglycerophosphate (ditetradecanoyl, n-C14:0) => Phosphatidylglycerol (ditetradecanoyl, n-C14:0) + Phosphate  (periplasm)

89. Phosphatidylglycerol phosphate phosphatase (periplasm, n-C14:1)
   H2O + Phosphatidylglycerophosphate (ditetradec-7-enoyl, n-C14:1) => Phosphatidylglycerol (ditetradec-7-enoyl, n-C14:1) + Phosphate  (periplasm)

90. Phosphatidylglycerol phosphate phosphatase (periplasm, n-C16:0), EC 3.1.3.27
   H2O + Phosphatidylglycerophosphate (dihexadecanoyl, n-C16:0) => Phosphatidylglycerol (dihexadecanoyl, n-C16:0) + Phosphate  (periplasm)

91. Phosphatidylglycerol phosphate phosphatase (periplasm, n-C16:1), EC 3.1.3.27
   H2O + Phosphatidylglycerophosphate (dihexadec-9-enoyl, n-C16:1) => Phosphatidylglycerol (dihexadec-9-enoyl, n-C16:1) + Phosphate  (periplasm)

92. Phosphatidylglycerol phosphate phosphatase (periplasm, n-C18:0), EC 3.1.3.27
   H2O + Phosphatidylglycerophosphate (dioctadecanoyl, n-C18:0) => Phosphatidylglycerol (dioctadecanoyl, n-C18:0) + Phosphate  (periplasm)

93. Phosphatidylglycerol phosphate phosphatase (periplasm, n-C18:1), EC 3.1.3.27
   H2O + Phosphatidylglycerophosphate (dioctadec-11-enoyl, n-C18:1) => Phosphatidylglycerol (dioctadec-11-enoyl, n-C18:1) + Phosphate  (periplasm)

94. Phospholipase A1 (phosphatidylethanolamine, n-C12:0) (periplasm)
   H2O + Phosphatidylethanolamine (didodecanoyl, n-C12:0) => 2-Acyl-sn-glycero-3-phosphoethanolamine (n-C12:0) + Dodecanoate (n-C12:0) + H+  (periplasm)

95. Phospholipase A1 (phosphatidylethanolamine, n-C14:0) (periplasm)
   H2O + Phosphatidylethanolamine (ditetradecanoyl, n-C14:0) => 2-Acyl-sn-glycero-3-phosphoethanolamine (n-C14:0) + H+ + Tetradecanoate (n-C14:0)  (periplasm)

96. Phospholipase A1 (phosphatidylethanolamine, n-C14:1) (periplasm)
   H2O + Phosphatidylethanolamine (ditetradec-7-enoyl, n-C14:1) => 2-Acyl-sn-glycero-3-phosphoethanolamine (n-C14:1) + H+ + Tetradecenoate (n-C14:1)  (periplasm)

97. Phospholipase A1 (phosphatidylethanolamine, n-C16:1) (periplasm)
   H2O + Phosphatidylethanolamine (dihexadec-9enoyl, n-C16:1) => 2-Acyl-sn-glycero-3-phosphoethanolamine (n-C16:1) + H+ + Hexadecenoate (n-C16:1)  (periplasm)

98. Phospholipase A1 (phosphatidylethanolamine, n-C18:1) (periplasm)
   H2O + Phosphatidylethanolamine (dioctadec-11-enoyl, n-C18:1) => 2-Acyl-sn-glycero-3-phosphoethanolamine (n-C18:1) + H+ + Octadecenoate (n-C18:1)  (periplasm)

99. Phospholipase A2 (phosphatidylethanolamine, n-C12:0) (periplasm)
   H2O + Phosphatidylethanolamine (didodecanoyl, n-C12:0) => 1-Acyl-sn-glycero-3-phosphoethanolamine (n-C12:0) + Dodecanoate (n-C12:0) + H+  (periplasm)

100. Lysophospholipase L1 (2-acylglycerophosphoethanolamine, n-C12:0) (periplasm)
   1-Acyl-sn-glycero-3-phosphoethanolamine (n-C12:0) + H2O => Dodecanoate (n-C12:0) + Sn-Glycero-3-phosphoethanolamine + H+  (periplasm)